One subsystem of Path2Models BMID000000142420, a genome-scale metabolic model of Synechococcus sp. PCC 7502: 6 reactions and 4 genes.
The model assigns no subsystems; reactions are grouped by the KEGG pathway of their KEGG reaction, so a group may be only a fragment of its pathway. Arrows are two-way because the pipeline did not curate directions.

1. L-Phenylalanine:2-oxoglutarate aminotransferase, EC 2.6.1.1, 2.6.1.24, 2.6.1.42, 2.6.1.5, 2.6.1.57, 2.6.1.58, 2.6.1.60, 2.6.1.7, 2.6.1.9
   2-oxoglutarate + L-phenylalanine ⇌ keto-phenylpyruvate + L-glutamate  (intracellular)
   Genes: Syn7502_01551 or Syn7502_01352
   KEGG R00694

2. Phenylpyruvate:oxygen oxidoreductase (hydroxylating,decarboxylating), EC 1.13.11.27
   CO(2) + (2-hydroxyphenyl)acetate ⇌ keto-phenylpyruvate + dioxygen  (intracellular)
   Genes: Syn7502_00915
   KEGG R01372

3. L-Phenylalanine:oxygen 2-oxidoreductase (decarboxylating), EC 1.11.1.21, 1.11.1.7
   dioxygen + L-phenylalanine ⇌ CO(2) + 2-phenylacetamide  (intracellular)
   Genes: Syn7502_02990
   KEGG R00698

4. L-Phenylalanine:oxygen oxidoreductase (deaminating), EC 1.4.3.2
   H2O + dioxygen + L-phenylalanine ⇌ NH4(+) + keto-phenylpyruvate + hydrogen peroxide  (intracellular)
   Genes: Syn7502_01352 or Syn7502_01551
   KEGG R00689

5. L-phenylalanine:NAD+ oxidoreductase (deaminating), EC 1.4.1.20, 1.4.1.9
   H2O + NAD(+) + L-phenylalanine ⇌ H(+) + NADH(2-) + NH4(+) + keto-phenylpyruvate  (intracellular)
   Genes: Syn7502_01352 or Syn7502_01551
   KEGG R00688

6. L-phenylalanine:pyruvate aminotransferase, EC 2.6.1.58
   pyruvate + L-phenylalanine ⇌ keto-phenylpyruvate + L-alanine zwitterion  (intracellular)
   Genes: Syn7502_01352 or Syn7502_01551
   KEGG R00692

Subsystem: Phenylalanine metabolism